One subsystem of Pseudomonas_aeruginosa_F23197_SEED_model (liaochen1988/Source_code_for_Pseudomonas_Metabolomics_Paper), a genome-scale metabolic model of Pseudomonas aeruginosa: 55 reactions and 58 genes.
The model file names no subsystems; reactions are grouped by the subsystem or pathway that their identifiers have in BiGG, VMH, KEGG or MetaCyc, so a group may be only a fragment of its pathway.

- H2O + Guanosine 3',5'-bis(diphosphate) -> PPi + GDP in the cytosol_0. guanosine 3 5 bisdiphosphate 3 diphosphohydrolase (EC 3.1.7.2), encoded by fig|287.6611.peg.5863.
- ATP + AMP + H+ <-> 2 ADP in the cytosol_0. ATP:AMP phosphotransferase (EC 2.7.4.3), encoded by fig|287.6611.peg.1330.
- H2O + AMP <-> ribose-5-phosphate + Adenine in the cytosol_0. AMP phosphoribohydrolase (EC 3.2.2.4), encoded by fig|287.6611.peg.1013.
- H2O + Adenosine <-> D-Ribose + Adenine in the cytosol_0. Adenosine ribohydrolase (EC 3.2.2.1, 3.2.2.7, 3.2.2.8), encoded by fig|287.6611.peg.155 or fig|287.6611.peg.460.
- H2O + Xanthosine <-> D-Ribose + XAN in the cytosol_0. Xanthosine ribohydrolase (EC 3.2.2.1, 3.2.2.8), encoded by fig|287.6611.peg.155.
- H2O + Inosine <-> D-Ribose + HYXN in the cytosol_0. Inosine ribohydrolase (EC 3.2.2.1, 3.2.2.2, 3.2.2.8), encoded by fig|287.6611.peg.155.
- H2O + Guanosine <-> D-Ribose + Guanine in the cytosol_0. Guanosine ribohydrolase (EC 3.2.2.1, 3.2.2.8), encoded by fig|287.6611.peg.155.
- PRPP + Guanine -> PPi + H+ + GMP in the cytosol_0. GMP diphosphate 5 phospho alpha D ribosyltransferase (EC 2.4.2.22, 2.4.2.7, 2.4.2.8), encoded by fig|287.6611.peg.5136.
- H2O + cGMP <-> H+ + GMP in the cytosol_0. Guanosine 3',5'-cyclic phosphate 5'-nucleotidohydrolase (EC 3.1.4.17, 3.1.4.35), encoded by fig|287.6611.peg.5473.
- ATP + H+ + GMP <-> ADP + GDP in the cytosol_0. ATP GMP phosphotransferase (EC 2.7.4.8), encoded by fig|287.6611.peg.5861 or fig|287.6611.peg.5861.
- H2O + H+ + Guanine -> NH3 + XAN in the cytosol_0. Guanine aminohydrolase (EC 3.5.4.3), encoded by (fig|287.6611.peg.3710 or fig|287.6611.peg.154 or fig|287.6611.peg.2632 or fig|287.6611.peg.146) or fig|287.6611.peg.160.
- H2O + NAD + HYXN <-> NADH + H+ + XAN in the cytosol_0. hypoxanthine NAD oxidoreductase (EC 1.17.1.4), encoded by fig|287.6611.peg.3708 or fig|287.6611.peg.3707 or fig|287.6611.peg.3707.
- H2O + NAD + XAN -> NADH + H+ + Urate in the cytosol_0. xanthine:NAD+ oxidoreductase (EC 1.1.1.204, 1.17.1.4), encoded by fig|287.6611.peg.3708 and fig|287.6611.peg.3707 and fig|287.6611.peg.3707.
- PRPP + XAN -> PPi + H+ + XMP in the cytosol_0. XMP:pyrophosphate phosphoribosyltransferase (EC 2.4.2.22, 2.4.2.8), encoded by fig|287.6611.peg.5136 or fig|287.6611.peg.5821.
- H2O + NAD + IMP <-> NADH + H+ + XMP in the cytosol_0. IMP:NAD+ oxidoreductase (EC 1.1.1.205), encoded by fig|287.6611.peg.1240.
- PRPP + HYXN -> PPi + H+ + IMP in the cytosol_0. IMP diphosphate phospho D ribosyltransferase (EC 2.4.2.8), encoded by fig|287.6611.peg.5136.
- GTP + L-Aspartate + IMP -> Phosphate + GDP + 2 H+ + Adenylosuccinate in the cytosol_0. IMP:L-aspartate ligase (GDP-forming) (EC 6.3.4.4), encoded by fig|287.6611.peg.5441.
- Adenylosuccinate <-> AMP + Fumarate in the cytosol_0. N6 1 2 dicarboxyethylAMP AMP lyase fumarate forming (EC 4.3.2.2), encoded by fig|287.6611.peg.2490 or fig|287.6611.peg.2490.
- SAICAR <-> H+ + Fumarate + AICAR in the cytosol_0. 1 5 Phosphoribosyl 5 amino 4 N succinocarboxamide imidazole AMP lyase (EC 4.3.2.2), encoded by fig|287.6611.peg.2490 or fig|287.6611.peg.2490.
- 10-Formyltetrahydrofolate + AICAR <-> Tetrahydrofolate + FAICAR in the cytosol_0. 10 Formyltetrahydrofolate 5 phosphoribosyl 5 amino 4 imidazolecarboxamide formyltransferase (EC 2.1.2.3), encoded by fig|287.6611.peg.5354 and fig|287.6611.peg.5354.
- 10-Formyltetrahydrofolate + GAR <-> H+ + Tetrahydrofolate + N-Formyl-GAR in the cytosol_0. 10 Formyltetrahydrofolate 5 phosphoribosylglycinamide formyltransferase (EC 2.1.2.2), encoded by fig|287.6611.peg.4320 or fig|287.6611.peg.4320.
- H2O + ATP + L-Glutamine + N-Formyl-GAR -> ADP + Phosphate + L-Glutamate + H+ + 5'-Phosphoribosylformylglycinamidine in the cytosol_0. 5 Phosphoribosylformylglycinamide L glutamine amido ligase ADP forming (EC 6.3.5.3), encoded by fig|287.6611.peg.1248 and fig|287.6611.peg.1248 and unknown gene.
- ATP + 5'-Phosphoribosylformylglycinamidine <-> ADP + Phosphate + H+ + AIR in the cytosol_0. 2 Formamido N1 5 phosphoribosylacetamidine cyclo ligase ADP forming (EC 6.3.3.1), encoded by fig|287.6611.peg.4319 or fig|287.6611.peg.4319.
- H2O + IMP <-> FAICAR in the cytosol_0. IMP 1,2-hydrolase (decyclizing) (EC 2.1.2.3, 3.5.4.10), encoded by fig|287.6611.peg.5354 and fig|287.6611.peg.5354.
- PRPP + Adenine -> PPi + AMP + H+ in the cytosol_0. AMP diphosphate phospho D ribosyltransferase (EC 2.4.2.7, 2.4.2.8), encoded by fig|287.6611.peg.3687.
- GTP + trdrd -> H2O + dGTP + trdox in the cytosol_0. 2 Deoxyguanosine 5 triphosphate oxydized thioredoxin 2 oxidoreductase (EC 1.17.4.2), encoded by fig|287.6611.peg.3281.
- ATP + dGDP <-> ADP + dGTP in the cytosol_0. ATP dGDP phosphotransferase (EC 2.7.4.6), encoded by fig|287.6611.peg.1201.
- H2O + Allantoate <-> Urea + Ureidoglycolate in the cytosol_0. Allantoate amidinohydrolase (EC 3.5.3.4), encoded by fig|287.6611.peg.3806.
- H2O + 2 H+ + Urea -> CO2 + 2 NH3 in the cytosol_0. Urea amidohydrolase (EC 3.5.1.5), encoded by (fig|287.6611.peg.5369 and fig|287.6611.peg.5367 and fig|287.6611.peg.5370) or (fig|287.6611.peg.5395 and fig|287.6611.peg.5393 and fig|287.6611.peg.5394 and fig|287.6611.peg.5366) or (fig|287.6611.peg.4019 or fig|287.6611.peg.314).
- H2O + Ureidoglycine <-> NH3 + Ureidoglycolate in the cytosol_0. Ureidoglycine aminohydrolase (EC 3.5.3.-, 3.5.3.26), encoded by fig|287.6611.peg.313 or fig|287.6611.peg.4017.
- H2O + L-Glutamine + PRPP -> PPi + L-Glutamate + H+ + 5-Phosphoribosylamine in the cytosol_0. 5 phosphoribosylamine diphosphate phospho alpha D ribosyltransferase glutamate amidating (EC 2.4.2.14), encoded by fig|287.6611.peg.1906 or fig|287.6611.peg.675.
- ATP + Glycine + 5-Phosphoribosylamine -> ADP + Phosphate + H+ + GAR in the cytosol_0. 5-Phospho-D-ribosylamine:glycine ligase (ADP-forming) (EC 6.3.4.13), encoded by fig|287.6611.peg.5355.
- ATP + GDP <-> ADP + GTP in the cytosol_0. ATP GDP phosphotransferase (EC 2.7.4.6), encoded by fig|287.6611.peg.1201.
- H2O + AppppA -> 2 ADP in the cytosol_0. P1 P4 bis5 adenosyl tetraphosphate nucleotidebisphosphohydrolase (EC 3.6.1.41), encoded by fig|287.6611.peg.630.
- ATP + H+ + dGMP <-> ADP + dGDP in the cytosol_0. ATP:(d)GMP phosphotransferase (EC 2.7.4.12, 2.7.4.8), encoded by fig|287.6611.peg.5861 or fig|287.6611.peg.5861.
- ATP + L-Aspartate + 5'-Phosphoribosyl-4-carboxy-5-aminoimidazole -> ADP + Phosphate + H+ + SAICAR in the cytosol_0. 1 5 Phosphoribosyl 5 amino 4 carboxyimidazole L aspartate ligase ADP forming (EC 6.3.2.6), encoded by fig|287.6611.peg.4245 or fig|287.6611.peg.4319.
- ATP + IDP <-> ADP + ITP in the cytosol_0. ATP IDP phosphotransferase (EC 2.7.4.6), encoded by fig|287.6611.peg.1201.
- H2O + ADPribose -> AMP + 2 H+ + ribose-5-phosphate in the cytosol_0. ADPribose ribophosphohydrolase (EC 3.6.1.-, 3.6.1.13, 3.6.1.21), encoded by fig|287.6611.peg.2316 or fig|287.6611.peg.5475.
- ADP + trdrd -> H2O + dADP + trdox in the cytosol_0. 2 Deoxyadenosine 5 diphosphate oxidized thioredoxin 2 oxidoreductase (EC 1.17.4.1), encoded by fig|287.6611.peg.4091 or fig|287.6611.peg.4090.
- ATP + H+ + dAMP <-> ADP + dADP in the cytosol_0. ATP dAMP phosphotransferase (EC 2.7.4.11, 2.7.4.3), encoded by fig|287.6611.peg.1330.
- ATP + dADP <-> ADP + dATP in the cytosol_0. ATP dADP phosphotransferase (EC 2.7.4.6), encoded by fig|287.6611.peg.1201.
- ATP + Sulfate <-> PPi + APS in the cytosol_0. ATP:sulfate adenylyltransferase (EC 2.7.7.4), encoded by fig|287.6611.peg.4798 or fig|287.6611.peg.4797.
- ATP + APS <-> ADP + 3-phosphoadenylylsulfate + H+ in the cytosol_0. ATP:adenylylsulfate 3'-phosphotransferase (EC 2.7.1.25), encoded by fig|287.6611.peg.4797 or fig|287.6611.peg.3935.
- ATP + GTP <-> AMP + 2 H+ + Guanosine 5'-triphosphate,3'-diphosphate in the cytosol_0. ATP GTP 3 diphosphotransferase (EC 2.7.6.5), encoded by fig|287.6611.peg.4331 or fig|287.6611.peg.5863.
- ATP -> PPi + H+ + cAMP in the cytosol_0. ATP diphosphate lyase cyclizing 3 5 cyclic AMP forming (EC 4.6.1.1), encoded by (fig|287.6611.peg.5794 or fig|287.6611.peg.1279) or (fig|287.6611.peg.5794 or fig|287.6611.peg.1279).
- H2O + cAMP <-> AMP + H+ in the cytosol_0. Adenosine 3',5'-phosphate 5'-nucleotidohydrolase (EC 3.1.4.17, 3.1.4.53), encoded by fig|287.6611.peg.5473.
- ATP + Adenosine <-> ADP + AMP + H+ in the cytosol_0. ATP:adenosine 5'-phosphotransferase (EC 2.7.1.20, 2.7.1.74), encoded by fig|287.6611.peg.4890.
- GDP + trdrd -> H2O + dGDP + trdox in the cytosol_0. 2 Deoxyguanosine 5 diphosphate oxidized thioredoxin 2 oxidoreductase (EC 1.17.4.1), encoded by fig|287.6611.peg.4091 or fig|287.6611.peg.4090.
- ATP + CO2 + NH3 <-> ADP + 2 H+ + Carbamoylphosphate in the cytosol_0. ATP:carbamate phosphotransferase (EC 2.7.2.2), encoded by fig|287.6611.peg.5689.
- H2O + 5-Hydroxyisourate -> H+ + 5-Hydroxy-2-oxo-4-ureido-2,5-dihydro-1H-imidazole-5-carboxylate in the cytosol_0. 5-Hydroxyisourate amidohydrolase (EC 3.5.2.17), encoded by fig|287.6611.peg.6075 or fig|287.6611.peg.428 or fig|287.6611.peg.1497.
- 5-Hydroxy-2-oxo-4-ureido-2,5-dihydro-1H-imidazole-5-carboxylate -> CO2 + (R)-Allantoin in the cytosol_0. rxn04457, encoded by unknown gene.
- H2O + H+ + Deoxyadenosine -> NH3 + Deoxyinosine in the cytosol_0. Deoxyadenosine aminohydrolase (EC 3.5.4.4), encoded by fig|287.6611.peg.160.
- H2O + H+ + Adenosine -> NH3 + Inosine in the cytosol_0. Adenosine aminohydrolase (EC 3.5.4.4), encoded by fig|287.6611.peg.160.
- ATP + trdrd -> H2O + dATP + trdox in the cytosol_0. 2 Deoxyadenosine 5 triphosphate oxydized thioredoxin 2 oxidoreductase (EC 1.17.4.2), encoded by fig|287.6611.peg.3281.
- H2O + 2 H+ + 5-Ureido-4-imidazole carboxylate <-> CO2 + NH3 + 5-Amino-4-imidazole carboxylate in the cytosol_0. rxn03323 (EC 3.5.3.-), encoded by fig|287.6611.peg.4017 or fig|287.6611.peg.313.

Subsystem: Purine metabolism